One subsystem of L_paracasei (behzadk/ParaGEM), a genome-scale metabolic model of an organism or community that the file does not name: 6 reactions and 5 genes.
The model file names no subsystems; reactions are grouped by the subsystem or pathway that their identifiers have in BiGG, VMH, KEGG or MetaCyc, so a group may be only a fragment of its pathway.

reaction | equation | compartment | EC | gene rule | PMID
Beta-glucosidase | H2O + Cellobiose → 2 D-Glucose | cytosol | 3.2.1.74 | ATCCSD5275_02529 | -
Beta-glucoside kinase | ATP + H2O + Cellobiose → ADP + D-Glucose 6-phosphate + D-Glucose + H+ | cytosol | - | ATCCSD5275_01849 | -
Beta-fructofuranosidase | H2O + Alpha,alpha'-Trehalose 6-phosphate → D-Fructose + D-Glucose 6-phosphate | cytosol | - | ATCCSD5275_00494 | -
Maltose 6  phosphate glucosidase | H2O + Maltose 6'-phosphate → D-Glucose 6-phosphate + D-Glucose | cytosol | 3.2.1.122 | ATCCSD5275_00494 | -
Alpha glucosidase | H2O + Maltose → 2 D-Glucose | cytosol | 3.2.1.20 | ATCCSD5275_01861 | -
Maltose phosphorylase | Maltose + Phosphate → D-Glucose + Beta D Glucose 1 phosphate | cytosol | 2.4.1.8 | ATCCSD5275_01002 | -

Genes: ATCCSD5275_02529, ATCCSD5275_01849, ATCCSD5275_00494, ATCCSD5275_01861, ATCCSD5275_01002

Subsystem: Starch and sucrose metabolism